# Cardiolipin Biosynthesis CL(8:0/a-15:0/i-20:0/24:0) (PW365203)

Organism: Homo sapiens
Category: Metabolic

## Summary
Cardiolipin (CL) is an important component of the inner mitochondrial membrane where it constitutes about 20% of the total lipid composition. It is essential for the optimal function of numerous enzymes that are involved in mitochondrial energy metabolism (Wikipedia). Cardiolipin biosynthesis occurs mainly in the mitochondria, but there also exists an alternative synthesis route for CDP-diacylglycerol that takes place in the endoplasmic reticulum. This second route may supplement this pathway. All membrane-localized enzymes are coloured dark green in the image. First, dihydroxyacetone phosphate (or glycerone phosphate) from glycolysis is used by the cytosolic enzyme glycerol-3-phosphate dehydrogenase [NAD(+)] to synthesize sn-glycerol 3-phosphate. Second, the mitochondrial outer membrane enzyme glycerol-3-phosphate acyltransferase esterifies an acyl-group to the sn-1 position of sn-glycerol 3-phosphate to form 1-acyl-sn-glycerol 3-phosphate (lysophosphatidic acid or LPA). Third, the enzyme 1-acyl-sn-glycerol-3-phosphate acyltransferase converts LPA into phosphatidic acid (PA or 1,2-diacyl-sn-glycerol 3-phosphate) by esterifying an acyl-group to the sn-2 position of the glycerol backbone. PA is then transferred to the inner mitochondrial membrane to continue cardiolipin synthesis. Fourth, magnesium-dependent phosphatidate cytidylyltransferase catalyzes the conversion of PA into CDP-diacylglycerol. Fifth, CDP-diacylglycerol--glycerol-3-phosphate 3-phosphatidyltransferase synthesizes phosphatidylglycerophosphate (PGP). Sixth, phosphatidylglycerophosphatase and protein-tyrosine phosphatase dephosphorylates PGP to form phosphatidylglycerol (PG). Last, cardiolipin synthase catalyzes the synthesis of cardiolipin by transferring a phosphatidyl group from a second CDP-diacylglycerol to PG. It requires a divalent metal cation cofactor.

## Reactions among these elements
1. Dihydroxyacetone phosphate + NADH => Glycerol 3-phosphate + NAD; catalyst: Glycerol-3-phosphate dehydrogenase [NAD(+)], cytoplasmic (GPD1)
2. Octanoyl-CoA + Glycerol 3-phosphate => Coenzyme A + LysoPA(8:0/0:0); catalyst: Glycerol-3-phosphate acyltransferase (GPAM)
3. LysoPA(8:0/0:0) + Anteisopentadecanoyl-CoA => Coenzyme A + PA(8:0/a-15:0); catalyst: 1-Acyl-sn-glycerol-3-phosphate acyltransferase epsilon

## Proteins
Glycerol-3-phosphate dehydrogenase [NAD(+)], cytoplasmic (GPD1, P21695); 1-Acyl-sn-glycerol-3-phosphate acyltransferase epsilon (AGPAT5, Q9NUQ2); Phosphatidate cytidylyltransferase 2 (CDS2, O95674); CDP-diacylglycerol--glycerol-3-phosphate 3-phosphatidyltransferase, mitochondrial (PGS1, Q32NB8); Phosphatidylglycerophosphatase and protein-tyrosine phosphatase 1 (PTPMT1, Q8WUK0); Cardiolipin synthase (CRLS1, Q9UJA2); Glycerol-3-phosphate acyltransferase

## Genes in the diagram
GPAM

## Metabolites
Anteisopentadecanoyl-CoA; Coenzyme A; Cytidine monophosphate; Cytidine triphosphate; Dihydroxyacetone phosphate; Glycerol 3-phosphate; Hydrogen Ion; LysoPA(8:0/0:0); NAD; NADH; Octanoyl-CoA; PA(8:0/a-15:0); PG(16:0/16:0); Phosphate; Pyrophosphate; Water

## References
PMID 16678169, PMID 21173190, PMID 22409430, PMID 16460752